One subsystem of AGORA2 Blautia wexlerae AGR2146, a genome-scale metabolic model of Blautia wexlerae AGR2146, version 2.01: 8 reactions and 8 genes.

- Acetyl-CoA + L-glutamate -> N-acetyl-L-glutamate(2-) + CoA + H+ in the cytosol. N-acetylglutamate synthase (EC 2.3.1.1), encoded by G599_RS0111550.
- N(2)-acetyl-L-ornithine + H2O <-> Acetate + Ornithine in the cytosol. Acetylornithine deacetylase, reversible (EC 3.5.1.14, 3.5.1.16), encoded by G599_RS0102685.
- Carbamoyl phosphate + Ornithine <-> L-citrulline + H+ + phosphate in the cytosol. ornithine carbamoyltransferase (EC 2.1.3.3), encoded by G599_RS0110350 or G599_RS0102690.
- H+ + Ornithine -> CO2 + Putrescine in the cytosol. Ornithine Decarboxylase (EC 4.1.1.17), encoded by G599_RS18890.
- S-Adenosylmethioninamine + Putrescine -> 5-Methylthioadenosine + H+ + Spermidine in the cytosol. Spermidine Synthase (EC 2.5.1.16), encoded by G599_RS0106830.
- 2-acetamido-5-oxopentanoate + NADP+ + phosphate <-> N-acetyl-L-gamma-glutamyl phosphate(3-) + H+ + NADPH in the cytosol. N-acetyl-g-glutamyl-phosphate reductase (EC 1.2.1.38), encoded by G599_RS0111560.
- L-arginine + H2O -> Ornithine + Urea in the cytosol. Arginase (EC 3.5.3.1), encoded by G599_RS0105305.
- L-Glutamate 5-semialdehyde -> 1-Pyrroline-5-carboxylate + H2O + H+ in the cytosol. L-Glutamate 5-Semialdehyde Dehydratase (Spontaneous), no gene assigned.

Genes: G599_RS0111550, G599_RS0102685, G599_RS0111560, G599_RS0105305, G599_RS0110350, G599_RS0102690, G599_RS18890, G599_RS0106830

Subsystem: Urea cycle